Propanoate metabolism in Segatella salivae F0493
Subsystem of 1395125.3 (emmamglass/ProbioticsAndWomensHealth), a genome-scale metabolic model of Segatella salivae F0493. It holds 5 reactions and 5 genes.
The model file names no subsystems; reactions are grouped by the subsystem or pathway that their identifiers have in BiGG, VMH, KEGG or MetaCyc, so a group may be only a fragment of its pathway.
The model names genes by KEGG entries, such as poc:NCTC13071_00962. These are probably homologs, not this organism's own genes.

- CoA + 2-Oxobutyrate ⇌ Propionyl-CoA + Formate in the cytosol. 2-Oxobutanoate formate lyase (EC 2.3.1.-, 2.3.1.54), encoded by poc:NCTC13071_00962.
- CoA + Propionyladenylate ⇌ AMP + H+ + Propionyl-CoA in the cytosol. Propionyladenylate:Coa Propionyltransferase (EC 6.2.1.1, 6.2.1.17), encoded by poc:NCTC13071_02536 or rch:RUM_09930.
- Phosphate + Propionyl-CoA ⇌ Propionyl phosphate + CoA in the cytosol. PTAALT-RXN (EC 2.3.1.-, 2.3.1.222, 2.3.1.8), encoded by poc:NCTC13071_02559.
- ATP + Propionate ⇌ ADP + Propionyl phosphate in the cytosol. ATP:propanoate phosphotransferase (EC 2.7.2.1, 2.7.2.15), encoded by poc:NCTC13071_02560.
- Propionate + ATP → Propionyladenylate + PPi in the cytosol. ATP:propanoate adenyltransferase (EC 6.2.1.1, 6.2.1.17), encoded by poc:NCTC13071_02536 or rch:RUM_09930.

Genes: poc:NCTC13071_00962, poc:NCTC13071_02536, rch:RUM_09930, poc:NCTC13071_02559, poc:NCTC13071_02560